JX_bin_27_pep (JianfengLiu1/Biohydrogen_GEMs_iMeta): Terpenoid backbone biosynthesis
Organism: an organism or community that the file does not name
3 reactions and 2 genes.
The model file names no subsystems; reactions are grouped by the subsystem or pathway that their identifiers have in BiGG, VMH, KEGG or MetaCyc, so a group may be only a fragment of its pathway.

reaction | equation | compartment | EC | gene rule | PMID
GGTT: Geranylgeranyltranstransferase | Geranylgeranyl diphosphate + Isopentenyl diphosphate => All trans Pentaprenyl diphosphate + Diphosphate | cytosol | 2.5.1.81 | JX_bin_27_GM000511 | -
PPTT: Trans pentaprenyltranstransferase | Isopentenyl diphosphate + All trans Pentaprenyl diphosphate => All trans Hexaprenyl diphosphate + Diphosphate | cytosol | 2.5.1.- | JX_bin_27_GM000511 | -
MECDPDH4E | 2-C-methyl-D-erythritol 2,4-cyclodiphosphate + Reduced ferredoxin + H+ <=> Oxidized ferredoxin + 1-hydroxy-2-methyl-2-(E)-butenyl 4-diphosphate + H2O | cytosol | - | JX_bin_27_GM000326 | -